One subsystem of Pelethosoma_merdigallinarum_corn_gapFilled_adapted (ParkinsonLab/Chicken_microbiome), a genome-scale metabolic model of an organism or community that the file does not name: 16 reactions and 7 genes.
The model file names no subsystems; reactions are grouped by the subsystem or pathway that their identifiers have in BiGG, VMH, KEGG or MetaCyc, so a group may be only a fragment of its pathway.

reaction | equation | compartment | EC | gene rule | PMID
2-phospho-D-glycerate hydro-lyase (phosphoenolpyruvate-forming) | 2-Phospho-D-glycerate ⇌ H2O + Phosphoenolpyruvate | cytosol | 4.2.1.11 | k141_117_786_175 | -
ATP:pyruvate 2-O-phosphotransferase | H+ + ADP + Phosphoenolpyruvate → ATP + Pyruvate | cytosol | 2.7.1.40 | k141_124_395_1798 or k141_257_20009_18612 | -
(S)-Lactate:NAD+ oxidoreductase | NAD + L-Lactate ⇌ H+ + Pyruvate + NADH | cytosol | 1.1.1.27 | k141_69_2042_1161 | -
GTP:pyruvate 2-O-phosphotransferase | H+ + Phosphoenolpyruvate + GDP → Pyruvate + GTP | cytosol | 2.7.1.40 | k141_124_395_1798 or k141_257_20009_18612 | -
CTP:pyruvate 2-O-phosphotransferase | H+ + Phosphoenolpyruvate + CDP → Pyruvate + CTP | cytosol | 2.7.1.40 | k141_124_395_1798 or k141_257_20009_18612 | -
UTP:pyruvate 2-O-phosphotransferase | H+ + Phosphoenolpyruvate + UDP → Pyruvate + UTP | cytosol | 2.7.1.40 | k141_124_395_1798 or k141_257_20009_18612 | -
ITP:pyruvate 2-O-phosphotransferase | H+ + Phosphoenolpyruvate + IDP → Pyruvate + ITP | cytosol | 2.7.1.40 | k141_124_395_1798 or k141_257_20009_18612 | -
dATP:pyruvate 2-O-phosphotransferase | H+ + Phosphoenolpyruvate + dADP → Pyruvate + dATP | cytosol | 2.7.1.40 | k141_124_395_1798 or k141_257_20009_18612 | -
dGTP:pyruvate 2-O-phosphotransferase | H+ + Phosphoenolpyruvate + dGDP → Pyruvate + dGTP | cytosol | 2.7.1.40 | k141_124_395_1798 or k141_257_20009_18612 | -
NTP:pyruvate O2-phosphotransferase | H+ + Phosphoenolpyruvate + NDP → Pyruvate + NTP | cytosol | 2.7.1.40 | k141_124_395_1798 or k141_257_20009_18612 | -
D-Glyceraldehyde-3-phosphate:NAD+ oxidoreductase(phosphorylating) | Phosphate + NAD + Glyceraldehyde3-phosphate ⇌ H+ + NADH + 1,3-Bisphospho-D-glycerate | cytosol | 1.2.1.12 | k141_67_1040_48 | -
ATP:3-phospho-D-glycerate 1-phosphotransferase | ATP + 3-Phosphoglycerate ⇌ ADP + 1,3-Bisphospho-D-glycerate | cytosol | 2.7.2.3 | k141_303_6986_5808 | -
2,3-bisphospho-D-glycerate 2-phosphohydrolase | H2O + DPG → Phosphate + 2 H+ + 3-Phosphoglycerate | cytosol | 5.4.2.11, 3.1.3.13 | k141_379_1118_1798 | -
2-Phospho-D-glycerate 2,3-phosphomutase | 2-Phospho-D-glycerate ⇌ 3-Phosphoglycerate | cytosol | 5.4.2.11, 3.1.3.13 | k141_379_1118_1798 | -
3-Mercaptolactate:NAD+ oxidoreductase | NAD + 3-Mercaptolactate ⇌ H+ + NADH + Mercaptopyruvate | cytosol | 1.1.1.27 | k141_69_2042_1161 | -
3-Phospho-D-erythronate hydro-lyase | 3-Phospho-D-erythronate ⇌ H2O + Phosphoenol-4-deoxy-3-tetrulosonate | cytosol | 4.2.1.11 | k141_117_786_175 | -

Subsystem: heterolactic fermentation